Reactions with no subsystem in Blautia sp. N6H1-15 (metagenomic species pangenome msp_0268) (part 1 of 2)
Subsystem of Gut microbiome atlas model msp_0268, a genome-scale metabolic model of Blautia sp. N6H1-15 (metagenomic species pangenome msp_0268). It holds 376 reactions.

1. Triphosphate phosphohydrolase (rxn00106), EC 3.6.1.25, 3.6.1.1
   Phosphate + PPi → H2O + Triphosphate  (cytosol)

2. ATP:polyphosphate phosphotransferase (rxn00104), EC 2.7.4.1
   ADP + H+ + Triphosphate → ATP + PPi  (cytosol)

3. adenylate kinase (Inorganic triphosphate) (rxn10052), EC 2.7.4.3
   AMP + H+ + Triphosphate ⇌ ADP + PPi  (cytosol)

4. Adenosine 3',5'-bisphosphate 3'(2')-phosphohydrolase (rxn00137), EC 3.1.3.7
   H2O + Adenosine 3-5-bisphosphate → Phosphate + AMP + H+  (cytosol)

5. Acetamide amidohydrolase (rxn00231), EC 3.5.1.4
   H2O + Acetamide → NH3 + Acetate  (cytosol)

6. Acetyl-CoA:citrate CoA-transferase (rxn00972), EC 2.8.3.10
   Acetyl-CoA + Citrate ⇌ Acetate + (3S)-Citryl-CoA  (cytosol)

7. Acetate:citrate-(pro-3S)-lyase(thiol-form) ligase (AMP-forming) (rxn06694), EC 6.2.1.22
   ATP + Acetate + H+ + Citrate (pro-3S)-lyase (thiol form) ⇌ PPi + AMP + Citrate (pro-3S)-lyase (acetyl form)  (cytosol)

8. ATP:D-fructose 6-phosphotransferase (rxn00547), EC 2.7.1.1, 2.7.1.4
   ATP + D-Fructose → ADP + D-fructose-6-phosphate  (cytosol)

9. Pyrophosphate:D-fructose-6-phosphate 1-phosphotransferase (rxn00551), EC 2.7.1.90
   PPi + D-fructose-6-phosphate → Phosphate + H+ + D-fructose-1,6-bisphosphate  (cytosol)

10. CTP:D-fructose-6-phosphate 1-phosphotransferase (rxn00554), EC 2.7.1.11
   CTP + D-fructose-6-phosphate → CDP + D-fructose-1,6-bisphosphate  (cytosol)

11. CTP:pyruvate O2-phosphotransferase (rxn00411), EC 2.7.1.40
   Phosphoenolpyruvate + CDP → Pyruvate + CTP  (cytosol)

12. Cystathionine L-homocysteine-lyase (deaminating) (rxn00950), EC 4.4.1.8
   H2O + Cystathionine ⇌ NH3 + Pyruvate + Homocysteine  (cytosol)

13. 2-Acetolactate pyruvate-lyase (carboxylating) (rxn02185), EC 2.2.1.6
   TPP + ALCTT ⇌ Pyruvate + 2-Hydroxyethyl-ThPP  (cytosol)

14. rxn05938, EC 1.2.7.1
   CoA + Pyruvate + Oxidizedferredoxin → CO2 + Acetyl-CoA + H+ + Reducedferredoxin  (cytosol)

15. Acetyl-CoA:maltose O-acetyltransferase (rxn01133), EC 2.3.1.79
   Acetyl-CoA + Maltose → CoA + Acetyl-maltose  (cytosol)

16. Acyl-CoA:beta-D-galactoside 6-acetyltransferase (rxn06190), EC 2.3.1.18
   Acetyl-CoA + beta-D-Galactoside → CoA + 6-Acetyl-beta-D-galactoside  (cytosol)

17. Acetyl-CoA:carbon-dioxide ligase (ADP-forming) (rxn06673), EC 6.4.1.2
   Acetyl-CoA + Carboxybiotin-carboxyl-carrier protein → Malonyl-CoA + Holo-[carboxylase]  (cytosol)

18. Biomass_Bacteria
   54.613 H2O + 59.98 ATP + 0.001787 NAD + 4.5e-05 NADH + 0.000335 NADPH + 0.000112 NADP + 0.000168 CoA + 0.01128 NH3 + 0.000223 FAD + 0.000223 Pyridoxal phosphate + 0.000223 S-Adenosyl-L-methionine + 0.000279 Acetyl-CoA + 0.2557 L-Glutamate + 0.000223 Heme + 0.003008 Mn2+ + 0.5953 Glycine + 0.003008 Zn2+ + 0.4991 L-Alanine + 0.2091 GTP + 0.3334 L-Lysine + 0.2342 L-Aspartate + 0.000223 GSH + 0.00376 Sulfate + 0.2874 L-Arginine + 0.1298 CTP + 0.2557 L-Glutamine + 0.2097 L-Serine + 0.000223 TPP + 0.003008 Cu2+ + 0.1493 L-Methionine + 0.1401 UTP + 0.004512 Ca2+ + 0.05523 L-Tryptophan + 0.18 L-Phenylalanine + 0.134 L-Tyrosine + 3.1e-05 Malonyl-CoA + 9.8e-05 Succinyl-CoA + 0.08899 L-Cysteine + 0.000223 Tetrahydrofolate + 0.004512 Cl- + 0.4378 L-Leucine + 0.02481 dATP + 0.03327 Putrescine + 0.0921 L-Histidine + 0.000223 5-10-Methylenetetrahydrofolate + 0.2148 L-Proline + 0.2342 L-Asparagine + 0.003008 Co2+ + 0.4119 L-Valine + 0.2465 L-Threonine + 0.000223 10-Formyltetrahydrofolate + 0.000223 Chorismate + 0.000223 Riboflavin + 0.02561 dGTP + 0.007519 Mg + 0.006744 Spermidine + 0.2823 L-Isoleucine + 0.000223 5-Methyltetrahydrofolate + 0.02561 dCTP + 0.02481 TTP + 0.000223 Siroheme + 5.5e-05 Bactoprenyl diphosphate + 0.006767 Fe2+ + 0.006767 fe3 + 0.001345 two linked disacharide tripeptide murein units (uncrosslinked, middle of chain) + 0.000605 two disacharide linked murein units, tripeptide crosslinked tetrapeptide (A2pm->D-ala) (middle of chain) + 0.005381 two linked disacharide tetrapeptide murein units (uncrosslinked, middle of chain) + 0.005448 two disacharide linked murein units, tetrapeptide corsslinked tetrapeptide (A2pm->D-ala) (middle of chain) + 0.000673 three disacharide linked murein units (tetrapeptide crosslinked tetrapeptide (A2pm->D-ala) & tetrapeptide corsslinked tetrapeptide (A2pm->D-ala)) (middle of chain) → 59.81 ADP + 58.8062 Phosphate + 0.7498 PPi + 59.81 H+ + Biomass  (cytosol)

19. biotin-carboxyl-carrier-protein:carbon-dioxide ligase (ADP-forming) (rxn06672), EC 6.3.4.14
   ATP + H2CO3 + Holo-[carboxylase] ⇌ ADP + Phosphate + H+ + Carboxybiotin-carboxyl-carrier protein  (cytosol)

20. D-glucose O-acetyltransferase (rxn08607), EC 2.3.1.79
   Acetyl-CoA + D-Glucose → CoA + 6-Acetyl-D-glucose  (cytosol)

21. Spermidine acetyltransferase (N8) (rxn09265), EC 2.3.1.57
   Acetyl-CoA + Spermidine → CoA + H+ + N8-Acetylspermidine  (cytosol)

22. Spermidine acetyltransferase (spermine) (rxn09949), EC 2.3.1.57
   2 Acetyl-CoA + Spermine → 2 CoA + 2 H+ + N1,N12-Diacetylspermine  (cytosol)

23. L-Glutamate:ferredoxin oxidoreductase (transaminating) (rxn05760), EC 1.4.7.1
   2 L-Glutamate + Oxidizedferredoxin ⇌ 2-Oxoglutarate + L-Glutamine + 2 H+ + Reducedferredoxin  (cytosol)

24. 4-Hydroxy-L-glutamate:2-oxoglutarate aminotransferase (rxn02339), EC 2.6.1.23, 2.6.1.1
   2-Oxoglutarate + 4-Hydroxy-L-glutamate ⇌ L-Glutamate + 4-Hydroxy-2-oxoglutarate  (cytosol)

25. 10-Formyltetrahydrofolate:L-glutamate ligase (ADP-forming) (rxn01210), EC 6.3.2.12, 6.3.2.17
   ATP + L-Glutamate + 10-Formyltetrahydrofolate → ADP + Phosphate + H+ + 10-Formyl-THF-L-glutamate  (cytosol)

26. 10-Formyltetrahydrofolyl L-glutamate:L-glutamate gamma-ligase (rxn06882), EC 6.3.2.17
   ATP + L-Glutamate + 10-Formyl-THF-L-glutamate → ADP + Phosphate + H+ + 10-Formyl-THF-polyglutamate  (cytosol)

27. Oxalosuccinate:NADP+ oxidoreductase (decarboxylating) (rxn05794), EC 1.1.1.42
   NADPH + CO2 + 2-Oxoglutarate → NADP + 2 H+ + Oxalosuccinate  (cytosol)

28. 2-oxoglutarate synthase (rev) (rxn05939), EC 1.2.7.3
   CO2 + H+ + Succinyl-CoA + Reducedferredoxin ⇌ CoA + 2-Oxoglutarate + Oxidizedferredoxin  (cytosol)

29. rxn11732, EC 1.1.1.95
   NADH + 2-Oxoglutarate + H+ → NAD + 2-Hydroxyglutarate  (cytosol)

30. Reduced ferredoxin:H+ oxidoreductase (rxn05759), EC 1.12.7.2
   2 Oxidizedferredoxin + H2 → 2 H+ + 2 Reducedferredoxin  (cytosol)

31. Ferredoxin:NADP+ oxidoreductase (rxn05937), EC 1.18.1.2
   NADP + H+ + Reducedferredoxin ⇌ NADPH + Oxidizedferredoxin  (cytosol)

32. 2-oxobutanoate:ferredoxin 2-oxidoreductase (CoA-propionylating) (rxn05940), EC 1.2.7.1, 1.2.7.2
   CoA + 2-Oxobutyrate + Oxidizedferredoxin ⇌ CO2 + H+ + Propionyl-CoA + Reducedferredoxin  (cytosol)

33. Phosphoenolpyruvate:protein-L-histidine N-pros-phosphotransferase (rxn06200), EC 2.7.3.9
   Pyruvate + H+ + Protein N-pros-phosphohistidine → Phosphoenolpyruvate + Protein histidine  (cytosol)

34. UTP:pyruvate O2-phosphotransferase (rxn00460), EC 2.7.1.40
   UDP + Phosphoenolpyruvate → Pyruvate + UTP  (cytosol)

35. PDH2 (rxn10951), EC 1.2.7.1
   CoA + Pyruvate + FMN + H+ → CO2 + Acetyl-CoA + FMNH2  (cytosol)

36. TMDSf (rxn11007), EC 2.1.1.45
   5-10-Methylenetetrahydrofolate + dUMP + FMNH2 ⇌ FMN + Tetrahydrofolate + dTMP  (cytosol)

37. 5,6,7,8-Tetrahydrofolate:NAD+ oxidoreductase (rxn00685), EC 1.5.1.3
   NAD + Tetrahydrofolate → NADH + 3 H+ + Folate  (cytosol)

38. 5,6,7,8-Tetrahydrofolate:NADP+ oxidoreductase (rxn00687), EC 1.5.1.3
   NADP + Tetrahydrofolate → NADPH + 3 H+ + Folate  (cytosol)

39. rxn90004, EC 2.7.1.40
   Pyruvate + dCTP ⇌ Phosphoenolpyruvate + dCDP  (cytosol)

40. ITP:pyruvate O2-phosphotransferase (rxn00517), EC 2.7.1.40
   Phosphoenolpyruvate + IDP → Pyruvate + ITP  (cytosol)

41. rxn90005, EC 2.7.1.40
   Pyruvate + TTP ⇌ Phosphoenolpyruvate + dTDP  (cytosol)

42. ITP:D-fructose-6-phosphate 1-phosphotransferase (rxn00557), EC 2.7.1.11
   ITP + D-fructose-6-phosphate → IDP + D-fructose-1,6-bisphosphate  (cytosol)

43. adentylate kinase (ITP) (rxn08067), EC 2.7.4.3
   AMP + ITP ⇌ ADP + IDP  (cytosol)

44. ITP:Sedoheptulose 7-phosphate 1-phosphotransferase (rxn01348), EC 2.7.1.11
   ITP + Sedoheptulose7-phosphate → IDP + Sedoheptulose 1,7-bisphosphate  (cytosol)

45. UTP:D-fructose-6-phosphate 1-phosphotransferase (rxn00556), EC 2.7.1.11
   UTP + D-fructose-6-phosphate → UDP + D-fructose-1,6-bisphosphate  (cytosol)

46. UTP:Sedoheptulose 7-phosphate 1-phosphotransferase (rxn01347), EC 2.7.1.11
   UTP + Sedoheptulose7-phosphate → UDP + Sedoheptulose 1,7-bisphosphate  (cytosol)

47. UDP-N-acetylglucosamine diphosphorylase (rxn09486), EC 2.7.7.23
   UTP + N-Acetyl-D-glucosamine1-phosphate ⇌ PPi + UDP-N-acetyl-D-galactosamine  (cytosol)

48. (S)-2-Aceto-2-hydroxybutanoate pyruvate-lyase (carboxylating) (rxn03194), EC 2.2.1.6
   2-Oxobutyrate + 2-Hydroxyethyl-ThPP → TPP + 2-Aceto-2-hydroxybutanoate  (cytosol)

49. D-xylulose-5-phosphate:thiamin diphosphate (rxn04676), EC 2.2.1.1, 2.2.1.3
   TPP + D-Xylulose5-phosphate ⇌ Glyceraldehyde3-phosphate + 2-(1,2-Dihydroxyethyl)-TPP  (cytosol)

50. D-Sedoheptulose-7-phosphate:thiamin diphosphate (rxn04678), EC 2.2.1.1
   TPP + Sedoheptulose7-phosphate ⇌ ribose-5-phosphate + 2-(1,2-Dihydroxyethyl)-TPP  (cytosol)

51. CTP:Sedoheptulose 7-phosphate 1-phosphotransferase (rxn01346), EC 2.7.1.11
   CTP + Sedoheptulose7-phosphate → CDP + Sedoheptulose 1,7-bisphosphate  (cytosol)

52. CDP-diacylglycerol synthetase (n-C12:0) (rxn08306), EC 2.7.7.41
   CTP + 1,2-didodecanoyl-sn-glycerol 3-phosphate ⇌ PPi + CDP-1,2-didodecanoylglycerol  (cytosol)

53. Phosphatidylglycerol synthase (n-C12:0) (rxn09108), EC 2.7.8.5
   Glycerol-3-phosphate + CDP-1,2-didodecanoylglycerol ⇌ CMP + Phosphatidylglycerophosphate didodecanoyl  (cytosol)

54. CDP-diacylglycerol synthetase (n-C14:0) (rxn08307), EC 2.7.7.41
   CTP + 1,2-ditetradecanoyl-sn-glycerol 3-phosphate ⇌ PPi + CDP-1,2-ditetradecanoylglycerol  (cytosol)

55. Phosphatidylglycerol synthase (n-C14:0) (rxn09109), EC 2.7.8.5
   Glycerol-3-phosphate + CDP-1,2-ditetradecanoylglycerol ⇌ CMP + Phosphatidylglycerophosphate ditetradecanoyl  (cytosol)

56. CDP-diacylglycerol synthetase (n-C14:1) (rxn08308), EC 2.7.7.41
   CTP + 1,2-ditetradec-7-enoyl-sn-glycerol 3-phosphate ⇌ PPi + CDP-1,2-ditetradec-7-enoylglycerol  (cytosol)

57. Phosphatidylglycerol synthase (n-C14:1) (rxn09110), EC 2.7.8.5
   Glycerol-3-phosphate + CDP-1,2-ditetradec-7-enoylglycerol ⇌ CMP + Phosphatidylglycerophosphate ditetradec-7-enoyl  (cytosol)

58. CDP-diacylglycerol synthetase (n-C16:0) (rxn08309), EC 2.7.7.41
   CTP + 1,2-dihexadecanoyl-sn-glycerol 3-phosphate ⇌ PPi + CDP-1,2-dihexadecanoylglycerol  (cytosol)

59. Phosphatidylglycerol synthase (n-C16:0) (rxn09111), EC 2.7.8.5
   Glycerol-3-phosphate + CDP-1,2-dihexadecanoylglycerol → CMP + Phosphatidylglycerophosphate dihexadecanoyl  (cytosol)

60. CDP-diacylglycerol synthetase (n-C16:1) (rxn08310), EC 2.7.7.41
   CTP + 1,2-dihexadec-9-enoyl-sn-glycerol 3-phosphate ⇌ PPi + CDP-1,2-dihexadec-9-enoylglycerol  (cytosol)

61. Phosphatidylglycerol synthase (n-C16:1) (rxn09112), EC 2.7.8.5
   Glycerol-3-phosphate + CDP-1,2-dihexadec-9-enoylglycerol ⇌ CMP + Phosphatidylglycerophosphate dihexadec-9-enoyl  (cytosol)

62. CDP-diacylglycerol synthetase (n-C18:0) (rxn08311), EC 2.7.7.41
   CTP + 1,2-dioctadecanoyl-sn-glycerol 3-phosphate ⇌ PPi + CDP-1,2-dioctadecanoylglycerol  (cytosol)

63. Phosphatidylglycerol synthase (n-C18:0) (rxn09113), EC 2.7.8.5
   Glycerol-3-phosphate + CDP-1,2-dioctadecanoylglycerol ⇌ CMP + Phosphatidylglycerophosphate dioctadecanoyl  (cytosol)

64. CDP-diacylglycerol synthetase (n-C18:1) (rxn08312), EC 2.7.7.41
   CTP + 1,2-dioctadec-11-enoyl-sn-glycerol 3-phosphate ⇌ PPi + CDP-1,2-dioctadec-11-enoylglycerol  (cytosol)

65. Phosphatidylglycerol synthase (n-C18:1) (rxn09114), EC 2.7.8.5
   Glycerol-3-phosphate + CDP-1,2-dioctadec-11-enoylglycerol ⇌ CMP + Phosphatidylglycerophosphate dioctadec-11-enoyl  (cytosol)

66. ribonucleoside-triphosphate reductase (CTP) (flavodoxin) (rxn09237)
   CTP + flavodoxin (reduced) ⇌ H2O + dCTP + flavodoxin (oxidized)  (cytosol)

67. flavodoxin reductase (NADPH) (rxn08519), EC 1.18.1.2
   NADPH + H+ + flavodoxin (oxidized) ⇌ NADP + flavodoxin (reduced)  (cytosol)

68. ribonucleoside-triphosphate reductase (ATP) (flavodoxin) (rxn09235)
   ATP + flavodoxin (reduced) ⇌ H2O + dATP + flavodoxin (oxidized)  (cytosol)

69. rxn90003, EC 2.7.2.3
   H+ + dATP + 3-Phosphoglycerate ⇌ dADP + 1,3-Bisphospho-D-glycerate  (cytosol)

70. rxn90002, EC 2.7.2.3
   H+ + 3-Phosphoglycerate + dGTP ⇌ 1,3-Bisphospho-D-glycerate + dGDP  (cytosol)

71. mevalonate kinase (ctp) (rxn09616), EC 2.7.1.36
   CTP + Mevalonic acid → CDP + 5-phosphomevalonate  (cytosol)

72. phosphopantothenate-cysteine ligase (rxn10003), EC 6.3.2.5
   CTP + L-Cysteine + 4-phosphopantothenate → Phosphate + H+ + CDP + (R)-4'-Phosphopantothenoyl-L-cysteine  (cytosol)

73. isoheptadecanoyl-phosphatidate cytidylyltransferase (rxn10220), EC 2.7.7.41
   CTP + 1,2-diisoheptadecanoyl-sn-glycerol 3-phosphate ⇌ PPi + CDP-1,2-diisoheptadecanoylglycerol  (cytosol)

74. isoheptadecanoyl-CDPdiacylglycerol:sn-glycerol-3-phosphate 3-phosphatidyltransferase (rxn10259), EC 2.7.8.5
   Glycerol-3-phosphate + CDP-1,2-diisoheptadecanoylglycerol → CMP + Diisoheptadecanoylphosphatidylglycerophosphate  (cytosol)

75. anteisoheptadecanoyl-phosphatidate cytidylyltransferase (rxn10221), EC 2.7.7.41
   CTP + 1,2-dianteisoheptadecanoyl-sn-glycerol 3-phosphate ⇌ PPi + CDP-1,2-dianteisoheptadecanoylglycerol  (cytosol)

76. anteisoheptadecanoyl-CDPdiacylglycerol:sn-glycerol-3-phosphate 3-phosphatidyltransferase (rxn10260), EC 2.7.8.5
   Glycerol-3-phosphate + CDP-1,2-dianteisoheptadecanoylglycerol → CMP + Dianteisoheptadecanoylphosphatidylglycerophosphate  (cytosol)

77. isotetradecanoyl-phosphatidate cytidylyltransferase (rxn10222), EC 2.7.7.41
   CTP + 1,2-diisotetradecanoyl-sn-glycerol 3-phosphate ⇌ PPi + CDP-1,2-diisotetradecanoylglycerol  (cytosol)

78. isotetradecanoyl-CDPdiacylglycerol:sn-glycerol-3-phosphate 3-phosphatidyltransferase (rxn10261), EC 2.7.8.5
   Glycerol-3-phosphate + CDP-1,2-diisotetradecanoylglycerol → CMP + Diisotetradecanoylphosphatidylglycerophosphate  (cytosol)

79. isopentadecanoyl-phosphatidate cytidylyltransferase (rxn10223), EC 2.7.7.41
   CTP + 1,2-diisopentadecanoyl-sn-glycerol 3-phosphate ⇌ PPi + CDP-1,2-diisopentadecanoylglycerol  (cytosol)

80. isopentadecanoyl-CDPdiacylglycerol:sn-glycerol-3-phosphate 3-phosphatidyltransferase (rxn10262), EC 2.7.8.5
   Glycerol-3-phosphate + CDP-1,2-diisopentadecanoylglycerol → CMP + Diisopentadecanoylphosphatidylglycerophosphate  (cytosol)

81. anteisopentadecanoyl-phosphatidate cytidylyltransferase (rxn10224), EC 2.7.7.41
   CTP + 1,2-dianteisopentadecanoyl-sn-glycerol 3-phosphate ⇌ PPi + CDP-1,2-dianteisopentadecanoylglycerol  (cytosol)

82. anteisopentadecanoyl-CDPdiacylglycerol:sn-glycerol-3-phosphate 3-phosphatidyltransferase (rxn10263), EC 2.7.8.5
   Glycerol-3-phosphate + CDP-1,2-dianteisopentadecanoylglycerol → CMP + Dianteisopentadecanoylphosphatidylglycerophosphate  (cytosol)

83. isohexadecanoyl-phosphatidate cytidylyltransferase (rxn10225), EC 2.7.7.41
   CTP + 1,2-diisohexadecanoyl-sn-glycerol 3-phosphate ⇌ PPi + CDP-1,2-diisohexadecanoylglycerol  (cytosol)

84. isohexadecanoyl-CDPdiacylglycerol:sn-glycerol-3-phosphate 3-phosphatidyltransferase (rxn10264), EC 2.7.8.5
   Glycerol-3-phosphate + CDP-1,2-diisohexadecanoylglycerol → CMP + Diisohexadecanoylphosphatidylglycerophosphate  (cytosol)

85. D-Glucose-6-phosphate ketol-isomerase (rxn00558), EC 5.3.1.9
   D-glucose-6-phosphate ⇌ D-fructose-6-phosphate  (cytosol)

86. trans-1,2-dihydrobenzene-1,2-diol:NADP+ oxidoreductase (rxn00585), EC 1.3.1.20
   NADP + trans-1,2-Dihydrobenzene-1,2-diol → NADPH + H+ + Catechol  (cytosol)

87. Glycerophosphodiester glycerophosphohydrolase (rxn00622), EC 3.1.4.46
   H2O + Glycerophosphodiester → Alcohol + Glycerol-3-phosphate  (cytosol)

88. G3POA_BS (rxn05269), EC 2.3.1.15
   Glycerol-3-phosphate + 0.1 Palmitoyl-CoA + 0.03 strcoa + 0.03 Myristoyl-CoA + 0.07 fa11coa + 0.17 fa12coa + 0.01 fa1coa + 0.2 fa3coa + 0.34 fa4coa + 0.05 fa6coa ⇌ CoA + 0.01 1ag3p_BS  (cytosol)

89. glycerol-3-phosphate O-acyltransferase (rxn10410), EC 2.3.1.15
   Glycerol-3-phosphate + 0.1 Palmitoyl-CoA + 0.03 strcoa + 0.03 Myristoyl-CoA + 0.07 Iso-C17:0 CoA + 0.17 Anteiso-C17:0 CoA + 0.01 Iso-C14:0 CoA + 0.2 Iso-C15:0 CoA + 0.34 Anteiso-C15:0 CoA + 0.05 Iso-C16:0 CoA ⇌ CoA + 0.01 1ag3p_BS  (cytosol)

90. glycerol-3-phosphate acyltransferase (C12:0) (rxn08546), EC 2.3.1.15
   Glycerol-3-phosphate + Dodecanoyl-ACP → ACP + 1-dodecanoyl-sn-glycerol 3-phosphate  (cytosol)

91. tetradecanoyl-ACP:[acyl-carrier-protein] transferase (rxn05457), EC 2.3.1.1
   CoA + Myristoyl-ACP ⇌ Myristoyl-CoA + ACP  (cytosol)

92. myristoyl-glycerol-3-phosphate O-acyltransferase (rxn10203), EC 2.3.1.15
   Glycerol-3-phosphate + Myristoyl-CoA → CoA + 1-tetradecanoyl-sn-glycerol 3-phosphate  (cytosol)

93. 1-tetradecanoyl-sn-glycerol 3-phosphate O-acyltransferase (n-C14:0) (rxn08084), EC 2.3.1.51
   Myristoyl-ACP + 1-tetradecanoyl-sn-glycerol 3-phosphate → ACP + 1,2-ditetradecanoyl-sn-glycerol 3-phosphate  (cytosol)

94. 1-tetradec-7-enoyl-sn-glycerol 3-phosphate O-acyltransferase (n-C14:1) (rxn08085), EC 2.3.1.51
   Tetradecenoyl-ACP + 1-tetradec-7-enoyl-sn-glycerol 3-phosphate ⇌ ACP + 1,2-ditetradec-7-enoyl-sn-glycerol 3-phosphate  (cytosol)

95. 1-octadec-7-enoyl-sn-glycerol 3-phosphate O-acyltransferase (n-C18:1) (rxn08089), EC 2.3.1.51
   Octadecenoyl-ACP + 1-octadec-11-enoyl-sn-glycerol 3-phosphate ⇌ ACP + 1,2-dioctadec-11-enoyl-sn-glycerol 3-phosphate  (cytosol)

96. glycerol-3-phosphate acyltransferase (C14:1) (rxn08548), EC 2.3.1.15
   Glycerol-3-phosphate + Tetradecenoyl-ACP ⇌ ACP + 1-tetradec-7-enoyl-sn-glycerol 3-phosphate  (cytosol)

97. glycerol-3-phosphate acyltransferase (C18:1) (rxn08552), EC 2.3.1.15
   Glycerol-3-phosphate + Octadecenoyl-ACP ⇌ ACP + 1-octadec-11-enoyl-sn-glycerol 3-phosphate  (cytosol)

98. Lysophospholipase L1 (2-acylglycerophosphotidate, n-C18:1) (periplasm) (rxn08802), EC 3.1.1.5
   H2O + 1-octadec-11-enoyl-sn-glycerol 3-phosphate → H+ + Glycerol-3-phosphate + octadecenoate  (cytosol)

99. glycerol-3-phosphate acyltransferase (C14:0) (rxn08547), EC 2.3.1.15
   Glycerol-3-phosphate + Myristoyl-ACP → ACP + 1-tetradecanoyl-sn-glycerol 3-phosphate  (cytosol)

100. Lysophospholipase L1 (2-acylglycerophosphotidate, n-C14:0) (periplasm) (rxn08797), EC 3.1.1.5
   H2O + 1-tetradecanoyl-sn-glycerol 3-phosphate → H+ + Glycerol-3-phosphate + Myristic acid  (cytosol)

101. glycerol-3-phosphate acyltransferase (C16:0) (rxn08549), EC 2.3.1.15
   Glycerol-3-phosphate + Palmitoyl-ACP → ACP + 1-hexadecanoyl-sn-glycerol 3-phosphate  (cytosol)

102. 1-hexadecanoyl-sn-glycerol 3-phosphate O-acyltransferase (n-C16:0) (rxn08086), EC 2.3.1.51
   Palmitoyl-ACP + 1-hexadecanoyl-sn-glycerol 3-phosphate → ACP + 1,2-dihexadecanoyl-sn-glycerol 3-phosphate  (cytosol)

103. Lysophospholipase L1 (2-acylglycerophosphotidate, n-C16:0) (periplasm) (rxn08799), EC 3.1.1.5
   H2O + 1-hexadecanoyl-sn-glycerol 3-phosphate → H+ + Glycerol-3-phosphate + Palmitate  (cytosol)

104. glycerol-3-phosphate acyltransferase (C16:1) (rxn08550), EC 2.3.1.15
   Glycerol-3-phosphate + Hexadecenoyl-ACP → ACP + 1-hexadec-9-enoyl-sn-glycerol 3-phosphate  (cytosol)

105. 1-hexadec-7-enoyl-sn-glycerol 3-phosphate O-acyltransferase (n-C16:1) (rxn08087), EC 2.3.1.51
   Hexadecenoyl-ACP + 1-hexadec-9-enoyl-sn-glycerol 3-phosphate → ACP + 1,2-dihexadec-9-enoyl-sn-glycerol 3-phosphate  (cytosol)

106. Lysophospholipase L1 (2-acylglycerophosphotidate, n-C16:1) (periplasm) (rxn08800), EC 3.1.1.5
   H2O + 1-hexadec-9-enoyl-sn-glycerol 3-phosphate → H+ + Glycerol-3-phosphate + hexadecenoate  (cytosol)

107. glycerol-3-phosphate acyltransferase (C18:0) (rxn08551), EC 2.3.1.15
   Glycerol-3-phosphate + Octadecanoyl-ACP → ACP + 1-octadecanoyl-sn-glycerol 3-phosphate  (cytosol)

108. 1-octadecanoyl-sn-glycerol 3-phosphate O-acyltransferase (n-C18:0) (rxn08088), EC 2.3.1.51
   Octadecanoyl-ACP + 1-octadecanoyl-sn-glycerol 3-phosphate → ACP + 1,2-dioctadecanoyl-sn-glycerol 3-phosphate  (cytosol)

109. Lysophospholipase L1 (2-acylglycerophosphotidate, n-C18:0) (periplasm) (rxn08801), EC 3.1.1.5
   H2O + 1-octadecanoyl-sn-glycerol 3-phosphate → H+ + Glycerol-3-phosphate + ocdca  (cytosol)

110. palmitoyl-glycerol-3-phosphate O-acyltransferase (rxn10202), EC 2.3.1.15
   Glycerol-3-phosphate + Palmitoyl-CoA → CoA + 1-hexadecanoyl-sn-glycerol 3-phosphate  (cytosol)

111. palmitoyl-1-acylglycerol-3-phosphate O-acyltransferase (rxn10211), EC 2.3.1.51
   Palmitoyl-CoA + 1-hexadecanoyl-sn-glycerol 3-phosphate → CoA + 1,2-dihexadecanoyl-sn-glycerol 3-phosphate  (cytosol)

112. isoheptadecanoyl-glycerol-3-phosphate O-acyltransferase (rxn10205), EC 2.3.1.15
   Glycerol-3-phosphate + fa11coa → CoA + 1-isoheptadecanoyl-sn-glycerol 3-phosphate  (cytosol)

113. isoheptadecanoyl-1-acylglycerol-3-phosphate O-acyltransferase (rxn10214), EC 2.3.1.51
   fa11coa + 1-isoheptadecanoyl-sn-glycerol 3-phosphate → CoA + 1,2-diisoheptadecanoyl-sn-glycerol 3-phosphate  (cytosol)

114. anteisoheptadecanoyl-glycerol-3-phosphate O-acyltransferase (rxn10206), EC 2.3.1.15
   Glycerol-3-phosphate + fa12coa → CoA + 1-anteisoheptadecanoyl-sn-glycerol 3-phosphate  (cytosol)

115. anteisoheptadecanoyl-1-acylglycerol-3-phosphate O-acyltransferase (rxn10215), EC 2.3.1.51
   fa12coa + 1-anteisoheptadecanoyl-sn-glycerol 3-phosphate → CoA + 1,2-dianteisoheptadecanoyl-sn-glycerol 3-phosphate  (cytosol)

116. isotetradecanoyl-glycerol-3-phosphate O-acyltransferase (rxn10207), EC 2.3.1.15
   Glycerol-3-phosphate + fa1coa → CoA + 1-isotetradecanoyl-sn-glycerol 3-phosphate  (cytosol)

117. isotetradecanoyl-1-acylglycerol-3-phosphate O-acyltransferase (rxn10216), EC 2.3.1.51
   fa1coa + 1-isotetradecanoyl-sn-glycerol 3-phosphate → CoA + 1,2-diisotetradecanoyl-sn-glycerol 3-phosphate  (cytosol)

118. isopentadecanoyl-glycerol-3-phosphate O-acyltransferase (rxn10208), EC 2.3.1.15
   Glycerol-3-phosphate + fa3coa → CoA + 1-isopentadecanoyl-sn-glycerol 3-phosphate  (cytosol)

119. isopentadecanoyl-1-acylglycerol-3-phosphate O-acyltransferase (rxn10217), EC 2.3.1.51
   fa3coa + 1-isopentadecanoyl-sn-glycerol 3-phosphate → CoA + 1,2-diisopentadecanoyl-sn-glycerol 3-phosphate  (cytosol)

120. anteisopentadecanoyl-glycerol-3-phosphate O-acyltransferase (rxn10209), EC 2.3.1.15
   Glycerol-3-phosphate + fa4coa → CoA + 1-anteisopentadecanoyl-sn-glycerol 3-phosphate  (cytosol)

121. anteisopentadecanoyl-1-acylglycerol-3-phosphate O-acyltransferase (rxn10218), EC 2.3.1.51
   fa4coa + 1-anteisopentadecanoyl-sn-glycerol 3-phosphate → CoA + 1,2-dianteisopentadecanoyl-sn-glycerol 3-phosphate  (cytosol)

122. isohexadecanoyl-glycerol-3-phosphate O-acyltransferase (rxn10210), EC 2.3.1.15
   Glycerol-3-phosphate + fa6coa → CoA + 1-isohexadecanoyl-sn-glycerol 3-phosphate  (cytosol)

123. isohexadecanoyl-1-acylglycerol-3-phosphate O-acyltransferase (rxn10219), EC 2.3.1.51
   fa6coa + 1-isohexadecanoyl-sn-glycerol 3-phosphate → CoA + 1,2-diisohexadecanoyl-sn-glycerol 3-phosphate  (cytosol)

124. stearoyl-1-acylglycerol-3-phosphate O-acyltransferase (rxn10213), EC 2.3.1.51
   strcoa + 1-octadecanoyl-sn-glycerol 3-phosphate → CoA + 1,2-dioctadecanoyl-sn-glycerol 3-phosphate  (cytosol)

125. myristoyl-1-acylglycerol-3-phosphate O-acyltransferase (rxn10212), EC 2.3.1.51
   Myristoyl-CoA + 1-tetradecanoyl-sn-glycerol 3-phosphate → CoA + 1,2-ditetradecanoyl-sn-glycerol 3-phosphate  (cytosol)

126. Lysophospholipase L1 (2-acylglycerophosphotidate, n-C14:1) (periplasm) (rxn08798), EC 3.1.1.5
   H2O + 1-tetradec-7-enoyl-sn-glycerol 3-phosphate → H+ + Glycerol-3-phosphate + tetradecenoate  (cytosol)

127. 1-tetradecanoyl-sn-glycerol 3-phosphate O-acyltransferase (n-C12:0) (rxn08083), EC 2.3.1.51
   Dodecanoyl-ACP + 1-dodecanoyl-sn-glycerol 3-phosphate → ACP + 1,2-didodecanoyl-sn-glycerol 3-phosphate  (cytosol)

128. Lysophospholipase L1 (2-acylglycerophosphotidate, n-C12:0) (periplasm) (rxn08796), EC 3.1.1.5
   H2O + 1-dodecanoyl-sn-glycerol 3-phosphate → H+ + Glycerol-3-phosphate + ddca  (cytosol)

129. Glycerone phosphate phosphohydrolase (alkaline optimum) (rxn00743), EC 3.1.3.1
   H2O + Glycerone-phosphate → Phosphate + H+ + Glycerone  (cytosol)

130. sn-Glycero-3-phospho-1-inositol glycerophosphohydrolase (rxn00889), EC 3.1.4.44, 3.1.4.46
   H2O + sn-glycero-3-Phospho-1-inositol → Glycerol-3-phosphate + L-Inositol  (cytosol)

131. 5-Methyltetrahyfrofolate:(acceptor) oxidoreductase (rxn00909), EC 1.5.1.20, 1.7.99.5
   5-10-Methylenetetrahydrofolate + FADH2 ⇌ FAD + 5-Methyltetrahydrofolate  (cytosol)

132. S-(5-deoxy-D-ribos-5-yl)-L-homocysteine homocysteine-lyase (rxn00955), EC 4.4.1.21
   H2O + S-Ribosylhomocysteine → D-Ribose + Homocysteine  (cytosol)

133. N-D-ribosylpurine ribohydrolase (rxn01683), EC 3.2.2.1
   H2O + Nebularine ⇌ D-Ribose + Purine  (cytosol)

134. Purine nucleoside:orthophosphate ribosyltransferase (rxn01684), EC 2.4.2.1
   Phosphate + H+ + Nebularine ⇌ Purine + Ribose 1-phosphate  (cytosol)

135. citrate hydro-lyase (rxn00973), EC 4.2.1.3
   Citrate ⇌ Isocitrate  (cytosol)

136. ATP:cellobiose 6-phosphotransferase (rxn01049), EC 2.7.1.85
   ATP + CELB → ADP + cellobiose 6-phoshate  (cytosol)

137. Lactose 6-phosphate galactohydrolase (rxn01228), EC 3.2.1.23
   H2O + Lactose-6-phosphate → Phosphate + H+ + LACT  (cytosol)

138. Lactose galactohydrolase (rxn00816), EC 3.2.1.108, 3.2.1.23
   H2O + LACT → D-Glucose + Galactose  (cytosol)

139. Amylomaltase (maltohexaose) (rxn08129), EC 2.4.1.25
   Maltose + Maltohexaose ⇌ D-Glucose + Maltoheptaose  (cytosol)

140. Glucokinase (rxn09502), EC 2.7.1.2
   ATP + D-Glucose → ADP + beta-D-Glucose 6-phosphate  (cytosol)

141. beta-glucosidase (methyl-alpha-D-glucoside) (rxn09978), EC 3.2.1.21
   H2O + alpha-Methyl-D-glucoside ⇌ D-Glucose + Methanol  (cytosol)

142. beta-glucosidase (rxn09979), EC 3.2.1.21
   H2O + beta-Methylglucoside ⇌ D-Glucose + Methanol  (cytosol)

143. Protein-L-glutamate-O4-methyl-ester acylhydrolase (rxn06196), EC 3.1.1.61
   H2O + Protein glutamate methyl ester ⇌ H+ + Methanol + Protein glutamate  (cytosol)

144. S-Adenosyl-L-methionine:protein-L-glutamate O-methyltransferase (rxn06195), EC 2.1.1.80
   S-Adenosyl-L-methionine + Protein glutamate → S-Adenosyl-homocysteine + Protein glutamate methyl ester  (cytosol)

145. S-Adenosyl-L-methionine:uroporphyrin-III C-methyltransferase (rxn02776), EC 2.1.1.107
   2 S-Adenosyl-L-methionine + 2 H+ + Uroporphyrin III ⇌ 2 S-Adenosyl-homocysteine + Sirohydrochlorin  (cytosol)

146. S-adenosyl-L-methionine:cobalt-factor-II C20-methyltransferase (rxn04046), EC 2.1.1.151
   S-Adenosyl-L-methionine + Cobalt-precorrin 2 ⇌ S-Adenosyl-homocysteine + H+ + Cobalt-precorrin 3  (cytosol)

147. precorrin-6Y C5,15-methyltransferase (decarboxylating) (rxn04051), EC 2.1.1.132
   2 S-Adenosyl-L-methionine + Cobalt-precorrin 6B ⇌ CO2 + 2 S-Adenosyl-homocysteine + H+ + Cobalt-precorrin 8  (cytosol)

148. uroporphyrinogen methyltransferase (rxn09557), EC 2.1.1.107
   2 S-Adenosyl-L-methionine + UroporphyrinogenIII ⇌ 2 S-Adenosyl-homocysteine + 4 H+ + Sirohydrochlorin  (cytosol)

149. sirohydrochlorin ferrochelatase (rxn12221)
   Fe2+ + Sirohydrochlorin ⇌ 2 H+ + Siroheme  (cytosol)

150. aldose-1-epimerase (rxn08582), EC 5.1.3.3
   beta D-Galactose ⇌ Galactose  (cytosol)

151. butanoate:NAD+ delta2-oxidoreductase (rxn01237), EC 1.3.1.31
   NADH + H+ + 2-Butenoate → NAD + Butyrate  (cytosol)

152. Isomaltose 6-alpha-D-glucanohydrolase (rxn01259), EC 3.2.1.10
   H2O + Brachiose → 2 D-Glucose  (cytosol)

153. N-Acyl-O-acetylneuraminate O-acetylesterase (rxn01321), EC 3.1.1.53
   H2O + N-Acetyl-O-acetylneuraminate → Acetate + H+ + Neu5Ac  (cytosol)

154. Shikimate:NADP+ 5-oxidoreductase (rxn01741), EC 1.1.1.25
   NADPH + H+ + 5-Dehydroshikimate → NADP + Shikimate  (cytosol)

155. 2-Acyl-sn-glycero-3-phosphocholine acylhydrolase (rxn01982), EC 3.1.1.5
   H2O + 3-Lysolecithin → Carboxylic acid + H+ + Glycerophosphocholine  (cytosol)

156. D-O-Phosphoserine phosphohydrolase (rxn02046), EC 3.1.3.3
   H2O + D-O-Phosphoserine → Phosphate + H+ + D-Serine  (cytosol)

157. 2-Propyn-1-al:NAD+ oxidoreductase (rxn02106), EC 1.2.1.3
   H2O + NAD + 2-Propyn-1-al → NADH + 2 H+ + Propynoate  (cytosol)

158. dTDPglucose 4-epimerase (rxn02138), EC 5.1.3.2
   dTDPglucose ⇌ dTDP-galactose  (cytosol)

159. 2-Acetolactate methylmutase (rxn02187), EC 5.4.99.3, 1.1.1.86
   2-Oxo-3-hydroxyisovalerate → ALCTT  (cytosol)

160. (2R,3S)-2,3-dimethylmalate hydro-lyase (dimethylmaleate-forming) (rxn02203), EC 4.2.1.85
   (2R,3S)-2,3-Dimethylmalate ⇌ H2O + Dimethylmaleic acid  (cytosol)

161. Galactosylglycerol galactohydrolase (rxn02581), EC 3.2.1.23
   H2O + Galactosylglycerol → Glycerol + Galactose  (cytosol)

162. Digalactosylceramide galactohydrolase (rxn02822), EC 3.2.1.22
   H2O + Digalactosylceramide → Galactose + Cerebroside  (cytosol)

163. N-Acetylmuramoyl-Ala amidohydrolase (rxn02875), EC 3.5.1.28
   H2O + N-Acetylmuramoyl-Ala ⇌ L-Alanine + N-Acetyl-D-muramoate  (cytosol)

164. N-Acetylmuramoyl-Ala amidohydrolase (rxn14346), EC 3.5.1.28
   H2O + N-Acetylmuramoyl-Ala ⇌ L-Alanine + N-Acetylmuramate  (cytosol)

165. Trihexosylceramide N-acetylhexosaminohydrolase (rxn02922), EC 3.2.1.52
   H2O + Globoside → N-Acetyl-D-chondrosamine + Trihexosylceramide  (cytosol)

166. 3-Phospho-D-erythronate hydro-lyase (rxn02936), EC 4.2.1.11
   3-Phospho-D-erythronate ⇌ H2O + Phosphoenol-4-deoxy-3-tetrulosonate  (cytosol)

167. (S)-4-Amino-5-oxopentanoate:NADP+ 5-oxidoreductase (rxn02990), EC 1.2.1.41
   NADP + Phosphate + L-Glutamate1-semialdehyde ⇌ NADPH + L-Glutamyl 1-phosphate  (cytosol)

168. Glycodeoxycholate amidohydrolase (rxn03094), EC 3.5.1.24
   H2O + Glycodeoxycholate ⇌ Glycine + Deoxycholate  (cytosol)

169. thiazole phosphate synthesis (xylulose 5-phosphate), yeast-specific (rxn09631)
   Glycine + H+ + L-Cysteine + D-Xylulose5-phosphate + O-Acetyl-L-homoserine → 3 H2O + CO2 + NH3 + Pyruvate + Acetate + GABA + 4-Methyl-5--2-phosphoethyl-thiazole  (cytosol)

170. Taurodeoxycholate amidohydrolase (rxn03095), EC 3.5.1.24
   H2O + Taurodeoxycholate ⇌ Taurine + Deoxycholate  (cytosol)

171. 1-(1-Alkenyl)-sn-glycero-3-phosphocholine acylhydrolase (rxn03102), EC 3.1.1.5
   H2O + 1-Alkenylglycerophosphocholine → H+ + Glycerophosphocholine + Alkenate  (cytosol)

172. ATP:L-methione S-adenosyltransferase (rxn03264), EC 2.5.1.6
   H2O + ATP + Selenomethionine ⇌ Phosphate + PPi + Se-Adenosylselenomethionine  (cytosol)

173. dTDP-6-deoxy-L-mannose:NADP+ 4-oxidoreductase (rxn03269), EC 1.1.1.133
   NADPH + H+ + GDP-4-oxo-L-rhamnose → NADP + GDP-L-rhamnose  (cytosol)

174. rxn03282, EC 1.1.1.1
   NAD + 5beta-Cholestane-3alpha,7alpha,26-triol ⇌ NADH + H+ + 3alpha,7alpha-Dihydroxy-5beta-cholestan-26-al  (cytosol)

175. 3alpha,7alpha-Dihydroxy-5beta-cholestan-26-al:NAD+ oxidoreductase (rxn03106), EC 1.2.1.3
   H2O + NAD + 3alpha,7alpha-Dihydroxy-5beta-cholestan-26-al → NADH + 2 H+ + 3alpha,7alpha-Dihydroxy-5beta-cholestanate  (cytosol)

176. Selenocystathionine Lysteine-lyase (deaminating) (rxn03374), EC 4.4.1.1
   H2O + Selenocystathionine ⇌ NH3 + 2-Oxobutyrate + Selenocysteine  (cytosol)

177. Bilirubin beta-diglucuronide glucuronosohydrolase (rxn03387), EC 3.2.1.31
   2 H2O + 4 H+ + Bilirubin-bisglucuronoside → 2 Glucuronate + D-Urobilinogen  (cytosol)

178. Bilirubin beta-diglucuronide glucuronosohydrolase (rxn11641), EC 1.-.-.-, 3.2.1.31
   2 H2O + 6 H+ + Bilirubin-bisglucuronoside + Donor ⇌ 2 Glucuronate + D-Urobilinogen + Oxidized donor  (cytosol)

179. Undecaprenyl-diphospho-N-acetylmuramoyl-(N-acetylglucosamine)- (rxn03409), EC 6.3.1.2
   ATP + NH3 + Undecaprenyl-diphospho-N-acetylmuramoyl--N-acetylglucosamine-L-ala-D-glu-meso-2-6-diaminopimeloyl-D-ala-D-ala → ADP + Phosphate + H+ + Undecaprenyl-diphospho-N-acetylmuramoyl-(N-acetylglucosamine)-L-alanyl-D-glutaminyl-meso-2,6-diaminopimeloyl-D-alanyl-D-alanine  (cytosol)

180. Gal-beta1->3GalNAc-beta1->4Gal-beta1->4Glc-beta1->1'Cer (rxn03462), EC 3.2.1.23
   H2O + GA1 → Galactose + GA2  (cytosol)

181. beta-D-Galactosyl-1,4-beta-D-glucosylceramide (rxn02495), EC 3.2.1.52
   H2O + GA2 → N-Acetyl-D-chondrosamine + LacCer  (cytosol)

182. Acylneuraminyl hydrolase (rxn03465), EC 3.2.1.18
   H2O + GQ1 → Neu5Ac + GT1b  (cytosol)

183. rxn03467, EC 3.2.1.18
   H2O + GT1b → Neu5Ac + GD1b  (cytosol)

184. rxn03548, EC 1.1.1.1
   trans-3-Chloro-2-propene-1-ol → 2 H+ + 3-Chloroallyl aldehyde  (cytosol)

185. ADPglucose:sn-glycerol-3-phosphate 2-beta-D-glucosyltransferase (rxn03553), EC 1.2.1.3
   H2O + 3-Chloroallyl aldehyde → 3 H+ + cis-3-Chloroacrylic acid  (cytosol)

186. rxn03549, EC 1.1.1.1
   cis-3-Chloro-2-propene-1-ol → 2 H+ + 3-Chloroallyl aldehyde  (cytosol)

187. beta-D-Galactopyranosyl-(13)-N-acetyl-D-hexosamine:phosphate (rxn03634), EC 2.4.1.211
   Phosphate + H+ + Lacto-N-biose ⇌ N-Acetyl-D-glucosamine + D-Galactose 1-phosphate  (cytosol)

188. ATP:N-acetyl-D-glucosamine 1-phosphotransferase (rxn13990), EC 2.7.1.162
   ATP + N-Acetyl-D-glucosamine ⇌ ADP + N-Acetyl-D-glucosamine1-phosphate  (cytosol)

189. N-acetyl-D-glucosamine 1-phosphatase (periplasm) (rxn08038), EC 3.1.3.10
   H2O + N-Acetyl-D-glucosamine1-phosphate → Phosphate + H+ + N-Acetyl-D-glucosamine  (cytosol)

190. D-galactose 1-phosphatase (rxn08571), EC 3.1.3.10
   H2O + D-Galactose 1-phosphate → Phosphate + H+ + Galactose  (cytosol)

191. trans-hexaprenyltranstransferase (rxn03891), EC 2.5.1.30
   Isopentenyldiphosphate + all-trans-Hexaprenyl diphosphate → PPi + all-trans-Heptaprenyl diphosphate  (cytosol)

192. UDPMurAc(oyl-L-Ala-D-gamma-Glu-L-Lys-D-Ala-D-Ala):undecaprenyl- (rxn03902), EC 2.7.8.13
   Undecaprenylphosphate + UDP-N-acetylmuramoyl-L-alanyl-D-glutamyl-L-lysyl-D-alanyl-D-alanine ⇌ UMP + N-acetylmuramoyl-L-alanyl-D-glutamyl-L-lysyl-D-alanyl-D-alanine-diphosphoundecaprenol  (cytosol)

193. UDP-N-acetylglucosamine-N-acetylmuramyl-(pentapeptide)pyrophosphoryl-undecaprenol N-acetylglucosamine transferase (rxn03405), EC 2.4.1.227
   UDP-N-acetylglucosamine + N-acetylmuramoyl-L-alanyl-D-glutamyl-L-lysyl-D-alanyl-D-alanine-diphosphoundecaprenol ⇌ UDP + Undecaprenyl-diphospho-N-acetylmuramoyl-(N-acetylglucosamine)-L-alanyl-D-glutamyl-L-lysyl-D-alanyl-D-alanine  (cytosol)

194. Undecaprenyl-diphospho-N-acetylmuramoyl-(N-acetylglucosamine)- (rxn03406), EC 6.3.1.2
   ATP + NH3 + Undecaprenyl-diphospho-N-acetylmuramoyl-(N-acetylglucosamine)-L-alanyl-D-glutamyl-L-lysyl-D-alanyl-D-alanine → ADP + Phosphate + H+ + Undecaprenyl-diphospho-N-acetylmuramoyl-(N-acetylglucosamine)-L-alanyl-D-glutaminyl-L-lysyl-D-alanyl-D-alanine  (cytosol)